Cardiolipin Biosynthesis CL(11:0/18:0/i-24:0/a-25:0) (SMP0611027)

Organism: Rattus norvegicus
Category: Metabolite Pathway / Metabolic
Propagated by homology from SMP0185249

Description
Cardiolipin (CL) is an important component of the inner mitochondrial membrane where it constitutes about 20% of the total lipid composition. It is essential for the optimal function of numerous enzymes that are involved in mitochondrial energy metabolism (Wikipedia). Cardiolipin biosynthesis occurs mainly in the mitochondria, but there also exists an alternative synthesis route for CDP-diacylglycerol that takes place in the endoplasmic reticulum. This second route may supplement this pathway. All membrane-localized enzymes are coloured dark green in the image. First, dihydroxyacetone phosphate (or glycerone phosphate) from glycolysis is used by the cytosolic enzyme glycerol-3-phosphate dehydrogenase [NAD(+)] to synthesize sn-glycerol 3-phosphate. Second, the mitochondrial outer membrane enzyme glycerol-3-phosphate acyltransferase esterifies an acyl-group to the sn-1 position of sn-glycerol 3-phosphate to form 1-acyl-sn-glycerol 3-phosphate (lysophosphatidic acid or LPA). Third, the enzyme 1-acyl-sn-glycerol-3-phosphate acyltransferase converts LPA into phosphatidic acid (PA or 1,2-diacyl-sn-glycerol 3-phosphate) by esterifying an acyl-group to the sn-2 position of the glycerol backbone. PA is then transferred to the inner mitochondrial membrane to continue cardiolipin synthesis. Fourth, magnesium-dependent phosphatidate cytidylyltransferase catalyzes the conversion of PA into CDP-diacylglycerol. Fifth, CDP-diacylglycerol--glycerol-3-phosphate 3-phosphatidyltransferase synthesizes phosphatidylglycerophosphate (PGP). Sixth, phosphatidylglycerophosphatase and protein-tyrosine phosphatase dephosphorylates PGP to form phosphatidylglycerol (PG). Last, cardiolipin synthase catalyzes the synthesis of cardiolipin by transferring a phosphatidyl group from a second CDP-diacylglycerol to PG. It requires a divalent metal cation cofactor.

References
PMID 15057822, PMID 22673903, PMID 15489334, PMID 15632090